A KEGG organism pathway
Organism: Anaerobacillus isosaccharinicus (Prokaryotes > Bacteria > Bacilli > Anaerobacillus)
Projected from a reference pathway through KEGG orthologs, so not all of it need apply to this organism.

Reaction sequence 1 (genes listed for only part of it):
(1) Sulfate => Adenylyl sulfate. ATP + Sulfate <=> Diphosphate + Adenylyl sulfate (R00529, EC 2.7.7.4). Catalysed by sulfate adenylyltransferase: sat (AWH56_013050).
(2) Adenylyl sulfate => 3'-Phosphoadenylyl sulfate. ATP + Adenylyl sulfate <=> ADP + 3'-Phosphoadenylyl sulfate (R00509, EC 2.7.1.25). Catalysed by adenylylsulfate kinase: cysC (AWH56_013060).
(3) 3'-Phosphoadenylyl sulfate => Sulfite. Thioredoxin + 3'-Phosphoadenylyl sulfate <=> Thioredoxin disulfide + Sulfite + Adenosine 3',5'-bisphosphate (R02021, EC 1.8.4.8). Catalysed by phosphoadenosine phosphosulfate reductase: AWH56_013045.
(4) Sulfite => Hydrogen sulfide. Reaction R00858 or R00859. No gene is listed for this step.

Further reactions:
* Hydrogen sulfide => L-Cysteine. O-Acetyl-L-serine + Hydrogen sulfide <=> L-Cysteine + Acetate (R00897, EC 2.5.1.47). Catalysed by cysteine synthase: cysK (AWH56_007685), cysK (AWH56_013690).

The pathway described above: Sulfur cycle - Anaerobacillus isosaccharinicus
KEGG pathway aia01320
Class: Pathway map

Sulfur is one of the six most common chemical elements CHNOPS that constitute living organisms. This map shows a biogeochemical cycle of sulfur compounds and how different microorganisms are responsible for chemical transformations under different environments including atmospheric, hydrospheric and lithospheric environments. Details of chemical reactions and responsible enzymes are shown in map00920 for Sulfur metabolism. Here chemical transformations are represented by KEGG modules, including sulfur reduction from elemental sulfur to hydrogen sulfide by sulfur-reducing bacteria and archaea, sulfide oxidation from hydrogen sulfide to elemental sulfur by sulfur-oxidizing phototrophs, sulfur oxidataion from thiosulfate to sulfate by sulfur-oxidizing chemotrophs, dissimilatory sulfate reduction by sulfate-reducing bacteria and archaea, and assimilatory sulfate reduction by both prokaryotes and eukaryotes excluding animals.

Modules complete in this genome:
* Cysteine biosynthesis, serine => cysteine (M00021)
